adenosylcobinamide-GDP biosynthesis from cobyrinate a,c-diamide in an organism or community that the file does not name
Subsystem of filtered-Reactions.tbl (DriesClose/Validation-PaRMMoSaHN), a genome-scale metabolic model of an organism or community that the file does not name. It holds 3 reactions and 2 genes.

1. adenosylcobyric acid synthase (glutamine-hydrolysing), EC 6.3.5.10
   4 H2O + 4 ATP + 4 L-Glutamine + Adenosyl cobyrinate diamide -> 4 Phosphate + 4 H+ + 4 ADP + 4 L-Glutamate + Adenosylcobyric acid  (cytosol)
   Genes: HFBJIN_05145

2. adenosylcobyric acid:(R)-1-aminopropan-2-yl phosphate ligase, EC 6.3.1.10
   ATP + Adenosylcobyric acid + (R)-1-Aminopropan-2-yl phosphate -> Phosphate + H+ + ADP + Adenosyl cobinamide phosphate  (cytosol)
   Genes: HFBJIN_07095

3. adenosylcobyric acid:(R)-1-aminopropan-2-ol ligase (ADP-forming), EC 6.3.1.10
   ATP + 1-Aminopropan-2-ol + Adenosylcobyric acid -> Phosphate + H+ + ADP + Adenosyl cobinamide  (cytosol)
   Genes: HFBJIN_07095

Genes: HFBJIN_05145, HFBJIN_07095